Aminoacyl-tRNA biosynthesis in Homo sapiens
Subsystem of Generic genome-scale metabolic model of Homo sapiens (jyryu3161/troppo), a genome-scale metabolic model of Homo sapiens. It holds 20 reactions and 20 genes.

1. HMR_5130, EC 6.1.1.1
   ATP + tRNA(tyr) + tyrosine -> AMP + L-tyrosyl-tRNA(tyr) + PPi  (cytosol)
   Genes: YARS1

2. HMR_5131, EC 6.1.1.7
   alanine + ATP + tRNA(ala) -> AMP + L-alanyl-tRNA(ala) + PPi  (cytosol)
   Genes: AARS1

3. HMR_5132, EC 6.1.1.19
   arginine + ATP + tRNA(arg) -> AMP + L-arginyl-tRNA(arg) + PPi  (cytosol)
   Genes: RARS1

4. HMR_5133, EC 6.1.1.22
   asparagine + ATP + tRNA(asn) -> AMP + L-asparaginyl-tRNA(asn) + PPi  (cytosol)
   Genes: NARS1

5. HMR_5134, EC 6.1.1.12
   aspartate + ATP + tRNA(asp) -> AMP + L-aspartyl-tRNA(asp) + PPi  (cytosol)
   Genes: DARS1

6. HMR_5135, EC 6.1.1.16
   ATP + cysteine + tRNA(cys) -> AMP + L-cysteinyl-tRNA(cys) + PPi  (cytosol)
   Genes: CARS1

7. HMR_5136, EC 6.1.1.18
   ATP + glutamine + tRNA(gln) -> AMP + L-glutaminyl-tRNA(gln) + PPi  (cytosol)
   Genes: QARS1

8. HMR_5137, EC 6.1.1.17
   ATP + glutamate + tRNA(glu) -> AMP + L-glutamyl-tRNA(glu) + PPi  (cytosol)
   Genes: EPRS1

9. HMR_5138, EC 6.1.1.14
   ATP + glycine + tRNA(gly) -> AMP + glycyl-tRNA(gly) + PPi  (cytosol)
   Genes: GARS1

10. HMR_5139, EC 6.1.1.21
   ATP + histidine + tRNA(his) -> AMP + L-histidyl-tRNA(his) + PPi  (cytosol)
   Genes: HARS1

11. HMR_5140, EC 6.1.1.5
   ATP + isoleucine + tRNA(ile) -> AMP + L-isoleucyl-tRNA(ile) + PPi  (cytosol)
   Genes: IARS1

12. HMR_5141, EC 6.1.1.4
   ATP + leucine + tRNA(leu) -> AMP + L-leucyl-tRNA(leu) + PPi  (cytosol)
   Genes: LARS1

13. HMR_5142, EC 6.1.1.6
   ATP + lysine + tRNA(lys) -> AMP + L-lysyl-tRNA(lys) + PPi  (cytosol)
   Genes: KARS1

14. HMR_5143, EC 6.1.1.10
   ATP + methionine + tRNA(met) -> AMP + L-methionyl-tRNA(met) + PPi  (cytosol)
   Genes: MARS1

15. HMR_5145, EC 6.1.1.20
   ATP + phenylalanine + tRNA(phe) -> AMP + L-phenylalanyl-tRNA(phe) + PPi  (cytosol)
   Genes: FARSB and FARSA

16. HMR_5146, EC 6.1.1.15
   ATP + proline + tRNA(pro) -> AMP + L-prolyl-tRNA(pro) + PPi  (cytosol)
   Genes: EPRS1

17. HMR_5147, EC 6.1.1.11
   ATP + serine + tRNA(ser) -> AMP + L-seryl-tRNA(ser) + PPi  (cytosol)
   Genes: SARS1

18. HMR_5148, EC 6.1.1.3
   ATP + threonine + tRNA(thr) -> AMP + L-threonyl-tRNA(thr) + PPi  (cytosol)
   Genes: TARS1

19. HMR_5149, EC 6.1.1.2
   ATP + tRNA(trp) + tryptophan -> AMP + L-tryptophanyl-tRNA(trp) + PPi  (cytosol)
   Genes: WARS1

20. HMR_5150, EC 6.1.1.9
   ATP + tRNA(val) + valine -> AMP + L-valyl-tRNA(val) + PPi  (cytosol)
   Genes: VARS1